Pathway: Nucleotide metabolism - Streptomyces sirii
KEGG pathway ssir01232
Organism: Streptomyces sirii (Prokaryotes > Bacteria > Actinomycetota > Streptomyces)
Genes are placed on KEGG's reference pathway by orthology. The organism may not use every step.
Only part of this genome's gene assignments is listed here.
Class: Pathway map

Guanine ribonucleotide biosynthesis, IMP => GDP,GTP (module M00050, complete in this genome):
Step 1: IMP => Xanthosine 5'-phosphate. IMP + NAD+ + H2O <=> Xanthosine 5'-phosphate + NADH + H+ (R01130, EC 1.1.1.205). Catalysed by IMP dehydrogenase: guaB (WAB15_18290).
Step 2: Xanthosine 5'-phosphate => GMP. ATP + Xanthosine 5'-phosphate + Ammonia <=> AMP + Diphosphate + GMP (R01230, EC 6.3.5.2). Catalysed by GMP synthase (glutamine-hydrolysing): guaA (WAB15_25180). Alternatively: ATP + Xanthosine 5'-phosphate + L-Glutamine + H2O <=> AMP + Diphosphate + GMP + L-Glutamate (R01231, EC 6.3.5.2). Catalysed by GMP synthase (glutamine-hydrolysing): guaA.
Step 3: GMP <=> GDP. ATP + GMP <=> ADP + GDP (R00332, EC 2.7.4.8). Catalysed by guanylate kinase: gmk (WAB15_08245).
Step 4: GDP <=> GTP. ATP + GDP <=> ADP + GTP (R00330, EC 2.7.4.6). Catalysed by nucleoside-diphosphate kinase: ndk (WAB15_14985).

Pyrimidine deoxyribonucleotide biosynthesis, UDP => dTTP (module M00938, complete in this genome):
Step 1: UDP <=> dUDP. Reaction R02018.
Step 2: dUDP <=> dUTP. ATP + dUDP <=> ADP + dUTP (R02331, EC 2.7.4.6). Catalysed by nucleoside-diphosphate kinase: ndk.
Step 3: dUTP => dUMP. dUTP + H2O <=> dUMP + Diphosphate (R02100, EC 3.6.1.23). Catalysed by dUTP diphosphatase: dut (WAB15_30290).
Step 4: dUMP => dTMP. 5,10-Methylenetetrahydrofolate + dUMP + NADPH + H+ <=> Tetrahydrofolate + dTMP + NADP+ (R06613, EC 2.1.1.148). Catalysed by thymidylate synthase (FAD): thyX (WAB15_29665).
Step 5: dTMP => dTDP. ATP + dTMP <=> ADP + dTDP (R02094, EC 2.7.4.9). Catalysed by dTMP kinase: tmk (WAB15_22980).
Step 6: dTDP <=> dTTP. ATP + dTDP <=> ADP + dTTP (R02093, EC 2.7.4.6). Catalysed by nucleoside-diphosphate kinase: ndk.

Adenine ribonucleotide biosynthesis, IMP => ADP,ATP (module M00049, complete in this genome):
Step 1: IMP => N6-(1,2-Dicarboxyethyl)-AMP. Reaction R01135.
Step 2: N6-(1,2-Dicarboxyethyl)-AMP => AMP. N6-(1,2-Dicarboxyethyl)-AMP <=> Fumarate + AMP (R01083, EC 4.3.2.2). Catalysed by adenylosuccinate lyase: purB (WAB15_36710).
Step 3: AMP <=> ADP. ATP + AMP <=> 2 ADP (R00127, EC 2.7.4.3). Catalysed by adenylate kinase: WAB15_18510.
Step 4: ADP <=> ATP. ATP + NDP <=> ADP + Nucleoside triphosphate (R00331, EC 2.7.4.6). Catalysed by nucleoside-diphosphate kinase: ndk.

Deoxyribonucleotide biosynthesis, ADP/GDP/CDP/UDP => dATP/dGTP/dCTP/dUTP (module M00053, partly present):
Step 1: ADP => dADP. Reaction R02017.
Step 2: dADP <=> dATP. ATP + dADP <=> ADP + dATP (R01137, EC 2.7.4.6). Catalysed by nucleoside-diphosphate kinase: ndk.
Step 3: New starting compound: GDP => dGDP. Reaction R02019.
Step 4: dGDP <=> dGTP. ATP + dGDP <=> ADP + dGTP (R01857, EC 2.7.4.6). Catalysed by nucleoside-diphosphate kinase: ndk.
Step 5: New starting compound: CDP => dCDP. Reaction R02024.
Step 6: dCDP <=> dCTP. ATP + dCDP <=> ADP + dCTP (R02326, EC 2.7.4.6). Catalysed by nucleoside-diphosphate kinase: ndk.
Step 7: New starting compound: UDP <=> dUDP. Reaction R02018.
Step 8: dUDP <=> dUTP. Reaction R02331 (ndk), as in step 2 of module M00938.

Pyrimidine ribonucleotide biosynthesis, UMP => UDP/UTP,CDP/CTP (module M00052, partly present):
Step 1: UMP <=> UDP. ATP + UMP <=> ADP + UDP (R00158, EC 2.7.4.22). Catalysed by uridylate kinase: pyrH (WAB15_29265).
Step 2: UDP <=> UTP. ATP + UDP <=> ADP + UTP (R00156, EC 2.7.4.6). Catalysed by nucleoside-diphosphate kinase: ndk.
Step 3: UTP => CTP. Reaction R00571 or R00573.
Step 4: CTP <=> CDP. ATP + CDP <=> ADP + CTP (R00570, EC 2.7.4.6). Catalysed by nucleoside-diphosphate kinase: ndk.

Further reactions:
- Hypoxanthine => Xanthine. Hypoxanthine + NAD+ + H2O <=> Xanthine + NADH + H+ (R01768, EC 1.17.1.4). Catalysed by xanthine dehydrogenase YagR molybdenum-binding subunit: WAB15_31925.
- Adenine => Hypoxanthine. Adenine + H2O <=> Hypoxanthine + Ammonia (R01244, EC 3.5.4.2). Catalysed by adenine deaminase: WAB15_14200.
- Hypoxanthine => IMP. IMP + Diphosphate <=> Hypoxanthine + 5-Phospho-alpha-D-ribose 1-diphosphate (R01132, EC 2.4.2.8). Catalysed by hypoxanthine phosphoribosyltransferase: hpt (WAB15_23450).
- Guanine => GMP. GMP + Diphosphate <=> Guanine + 5-Phospho-alpha-D-ribose 1-diphosphate (R01229, EC 2.4.2.8). Catalysed by hypoxanthine phosphoribosyltransferase: hpt.
- dGMP <=> dGDP. ATP + dGMP <=> ADP + dGDP (R02090, EC 2.7.4.8). Catalysed by guanylate kinase: gmk.
- Uracil => UMP. UMP + Diphosphate <=> Uracil + 5-Phospho-alpha-D-ribose 1-diphosphate (R00966, EC 2.4.2.9). Catalysed by uracil phosphoribosyltransferase: upp (WAB15_22210); pyrimidine operon attenuation protein / uracil phosphoribosyltransferase: pyrR (WAB15_08290).
- Uridine => Uracil. Uridine + H2O <=> Uracil + D-Ribose (R01080, EC 3.2.2.3). Catalysed by inosine/uridine nucleosidase: WAB15_35425.
- CMP <=> CDP. ATP + CMP <=> ADP + CDP (R00512, EC 2.7.4.25). Catalysed by CMP/dCMP kinase: cmk (WAB15_10070).
- Cytidine => Uridine. Cytidine + H2O <=> Uridine + Ammonia (R01878, EC 3.5.4.5). Catalysed by cytidine deaminase: WAB15_25855.
- dUMP => dUDP. ATP + dUMP <=> ADP + dUDP (R02098, EC 2.7.4.9). Catalysed by dTMP kinase: tmk.
- dCMP <=> dCDP. ATP + dCMP <=> ADP + dCDP (R01665, EC 2.7.4.25). Catalysed by CMP/dCMP kinase: cmk.
- Deoxycytidine => Deoxyuridine. Deoxycytidine + H2O <=> Deoxyuridine + Ammonia (R02485, EC 3.5.4.5). Catalysed by cytidine deaminase: WAB15_25855.
- Inosine => Hypoxanthine. Inosine + H2O <=> Hypoxanthine + D-Ribose (R01770, EC 3.2.2.2). Catalysed by inosine/uridine nucleosidase: WAB15_35425.
- Adenosine <=> AMP. ATP + Adenosine <=> ADP + AMP (R00185, EC 2.7.1.20). Catalysed by adenosine kinase: WAB15_12100.
- Xanthine => Xanthosine 5'-phosphate. Xanthosine 5'-phosphate + Diphosphate <=> Xanthine + 5-Phospho-alpha-D-ribose 1-diphosphate (R02142, EC 2.4.2.8). Catalysed by hypoxanthine phosphoribosyltransferase: hpt.
- XTP => Xanthosine 5'-phosphate. XTP + H2O <=> Xanthosine 5'-phosphate + Diphosphate (R02720, EC 3.6.1.66). Catalysed by XTP/dITP diphosphohydrolase: rdgB (WAB15_16130).
- dIDP <=> dITP. ATP + dIDP <=> ADP + dITP (R03530, EC 2.7.4.6). Catalysed by nucleoside-diphosphate kinase: ndk.
- dITP => 2'-Deoxyinosine 5'-phosphate. dITP + H2O <=> 2'-Deoxyinosine 5'-phosphate + Diphosphate (R03531, EC 3.6.1.66). Catalysed by XTP/dITP diphosphohydrolase: rdgB.
- IDP <=> ITP. ATP + IDP <=> ADP + ITP (R00722, EC 2.7.4.6). Catalysed by nucleoside-diphosphate kinase: ndk.
- dAMP <=> dADP. ATP + dAMP <=> ADP + dADP (R01547, EC 2.7.4.3). Catalysed by adenylate kinase: WAB15_18510.

Modules complete in this genome:
- Adenine ribonucleotide biosynthesis, IMP => ADP,ATP (M00049)
- Guanine ribonucleotide biosynthesis, IMP => GDP,GTP (M00050)
- Pyrimidine deoxyribonucleotide biosynthesis, UDP => dTTP (M00938)
